Glutathione metabolism in Moranella endobia (strain PCIT)
Subsystem of Path2Models BMID000000141540, a genome-scale metabolic model of Moranella endobia (strain PCIT). It holds 2 reactions and 2 genes.
The model assigns no subsystems; reactions are grouped by the KEGG pathway of their KEGG reaction, so a group may be only a fragment of its pathway. Arrows are two-way because the pipeline did not curate directions.

1. D-glucose-6-phosphate:NADP+ 1-oxidoreductase (MNXR2456_i), EC 1.1.1.49
   H(+) + 6-O-phosphono-D-glucono-1,5-lactone + NADPH <-> NADP(+) + beta-D-glucose 6-phosphate(2-)  (intracellular)
   Genes: MEPCIT_130 or MetaCyc_GHNJ_134_MONOMER

2. 6-phospho-D-gluconate:NADP+ 2-oxidoreductase (decarboxylating) (MNXR2793_i), EC 1.1.1.-, 1.1.1.44
   CO(2) + D-ribulose 5-phosphate(2-) + NADPH <-> 6-phosphonatooxy-D-gluconate + NADP(+)  (intracellular)

Genes: MEPCIT_130, MetaCyc_GHNJ_134_MONOMER